phaeogem Phytophthora infestans: purine deoxyribonucleosides degradation I
Organism: Phytophthora infestans
4 reactions and 9 genes.

1. adenosine deaminase
   2'-deoxyadenosine + H2O + H+ => 2'-deoxyinosine + ammonium  (cytosol)
   Genes: (PITG_07316T0) or (PITG_16336T0) or (PITG_10903T0) or (PITG_10903T0 and PITG_03615T0) or (PITG_20401T0) or (PITG_20614T0 and PITG_06977T0) or (PITG_03615T0)

2. Deoxyinosine:orthophosphate ribosyltransferase
   2'-deoxyinosine + phosphate <=> hypoxanthine + 2-deoxy-α-D-ribose 1-phosphate  (cytosol)
   Genes: PITG_16203T0 and PITG_17711T0

3. Deoxyadenosine:orthophosphate ribosyltransferase
   2'-deoxyadenosine + phosphate <=> adenine + 2-deoxy-α-D-ribose 1-phosphate  (cytosol)
   Genes: PITG_16203T0 and PITG_17711T0

4. Deoxyguanosine:orthophosphate ribosyltransferase
   2'-deoxyguanosine + phosphate <=> guanine + 2-deoxy-α-D-ribose 1-phosphate  (cytosol)
   Genes: PITG_16203T0 and PITG_17711T0